A KEGG organism pathway
Organism: Merops nubicus (carmine bee-eater) (Eukaryotes > Animals > Birds > other Telluraves)
Genes are placed on KEGG's reference pathway by orthology. The organism may not use every step.

Reaction sequence 1:
(1) Glycerone phosphate <=> D-Glyceraldehyde 3-phosphate. D-Glyceraldehyde 3-phosphate <=> Glycerone phosphate (R01015, EC 5.3.1.1). Catalysed by triosephosphate isomerase (TIM): TPI1 (103771262).
(2) D-Glyceraldehyde 3-phosphate <=> 3-Phospho-D-glyceroyl phosphate. D-Glyceraldehyde 3-phosphate + Orthophosphate + NAD+ <=> 3-Phospho-D-glyceroyl phosphate + NADH + H+ (R01061, EC 1.2.1.12). Catalysed by glyceraldehyde 3-phosphate dehydrogenase (phosphorylating): GAPDH (103773364).
(3) 3-Phospho-D-glyceroyl phosphate <=> 3-Phospho-D-glycerate. ATP + 3-Phospho-D-glycerate <=> ADP + 3-Phospho-D-glyceroyl phosphate (R01512, EC 2.7.2.3). Catalysed by phosphoglycerate kinase: PGK1 (103774493).
(4) 3-Phospho-D-glycerate <=> 2-Phospho-D-glycerate. 2-Phospho-D-glycerate <=> 3-Phospho-D-glycerate (R01518, EC 5.4.2.11). Catalysed by 2,3-bisphosphoglycerate-dependent phosphoglycerate mutase: PGAM1 (103781940).
(5) 2-Phospho-D-glycerate <=> Phosphoenolpyruvate. 2-Phospho-D-glycerate <=> Phosphoenolpyruvate + H2O (R00658, EC 4.2.1.11). Catalysed by enolase 1/2/3: 103772892, 103775693; enolase 4: ENO4 (103780830).
(6) Phosphoenolpyruvate => Pyruvate. ATP + Pyruvate <=> ADP + Phosphoenolpyruvate (R00200, EC 2.7.1.40). Catalysed by pyruvate kinase: 103780432.

Reaction sequence 2:
(1) L-Glutamate => L-Glutamyl 5-phosphate. ATP + L-Glutamate <=> ADP + L-Glutamyl 5-phosphate (R00239, EC 2.7.2.11). Catalysed by delta-1-pyrroline-5-carboxylate synthetase: ALDH18A1 (103778291).
(2) L-Glutamyl 5-phosphate => L-Glutamate 5-semialdehyde. L-Glutamate 5-semialdehyde + Orthophosphate + NADP+ <=> L-Glutamyl 5-phosphate + NADPH + H+ (R03313, EC 1.2.1.41). Catalysed by delta-1-pyrroline-5-carboxylate synthetase: ALDH18A1.
(3) L-Glutamate 5-semialdehyde => (S)-1-Pyrroline-5-carboxylate. L-Glutamate 5-semialdehyde <=> (S)-1-Pyrroline-5-carboxylate + H2O (R03314). Non-enzymatic.
(4) (S)-1-Pyrroline-5-carboxylate => L-Proline. L-Proline + NADP+ <=> (S)-1-Pyrroline-5-carboxylate + NADPH + H+ (R01251, EC 1.5.1.2). Catalysed by pyrroline-5-carboxylate reductase: 103777078.

Reaction sequence 3:
(1) L-Serine + L-Homocysteine => L-Cystathionine. L-Serine + L-Homocysteine <=> L-Cystathionine + H2O (R01290, EC 4.2.1.22). Catalysed by cystathionine beta-synthase: 103772632, 103775189.
(2) L-Cystathionine => L-Cysteine. L-Cystathionine + H2O <=> L-Cysteine + Ammonia + 2-Oxobutanoate (R01001, EC 4.4.1.1). Catalysed by cystathionine gamma-lyase: CTH (103775223).

Reaction sequence 4 (genes listed for only part of it):
(1) D-Fructose 6-phosphate + D-Glyceraldehyde 3-phosphate <=> D-Erythrose 4-phosphate + D-Xylulose 5-phosphate (R01067, EC 2.2.1.1). Catalysed by transketolase: 103776676.
(2) D-Erythrose 4-phosphate + D-Fructose 6-phosphate <=> Sedoheptulose 7-phosphate + D-Glyceraldehyde 3-phosphate. Sedoheptulose 7-phosphate + D-Glyceraldehyde 3-phosphate <=> D-Erythrose 4-phosphate + D-Fructose 6-phosphate (R08575, EC 2.2.1.2). Catalysed by transaldolase: TALDO1 (103774887).
(3) Sedoheptulose 7-phosphate + D-Glyceraldehyde 3-phosphate <=> D-Ribose 5-phosphate + D-Xylulose 5-phosphate (R01641, EC 2.2.1.1). Catalysed by transketolase: 103776676.
(4) D-Xylulose 5-phosphate <=> D-Ribulose 5-phosphate. D-Ribulose 5-phosphate <=> D-Xylulose 5-phosphate (R01529, EC 5.1.3.1). Catalysed by ribulose-phosphate 3-epimerase: RPE (103776682).
(5) D-Ribulose 5-phosphate <=> D-Ribose 5-phosphate. Reaction R01056. No gene is listed for this step.

Reaction sequence 5 (genes listed for only part of it):
(1) Ammonia => Carbamoyl phosphate. 2 ATP + Ammonia + CO2 + H2O <=> 2 ADP + Orthophosphate + Carbamoyl phosphate (R00149, EC 6.3.4.16). Catalysed by carbamoyl-phosphate synthase (ammonia): CPS1 (103771914).
(2) Carbamoyl phosphate + L-Ornithine => L-Citrulline. Carbamoyl phosphate + L-Ornithine <=> Orthophosphate + L-Citrulline (R01398, EC 2.1.3.3). Catalysed by ornithine carbamoyltransferase: OTC (103776790).
(3) L-Citrulline + L-Aspartate => N-(L-Arginino)succinate. Reaction R01954. No gene is listed for this step.
(4) N-(L-Arginino)succinate => L-Arginine + Fumarate. Reaction R01086. No gene is listed for this step.
(5) L-Arginine => L-Ornithine + Urea. L-Arginine + H2O <=> L-Ornithine + Urea (R00551, EC 3.5.3.1). Catalysed by arginase: ARG2 (103773322).

Reaction sequence 6 (genes listed for only part of it):
(1) Oxaloacetate + Acetyl-CoA => Citrate. Reaction R00351. No gene is listed for this step.
(2) Citrate => Isocitrate. Citrate <=> cis-Aconitate + H2O (R01325, EC 4.2.1.3). Catalysed by aconitate hydratase: ACO2 (103772071), ACO1 (103773505). Then: Isocitrate <=> cis-Aconitate + H2O (R01900, EC 4.2.1.3). Catalysed by aconitate hydratase: ACO2, ACO1. Alternatively: Citrate <=> Isocitrate (R01324, EC 4.2.1.3). Catalysed by aconitate hydratase: ACO2, ACO1.
(3) Isocitrate => 2-Oxoglutarate. Isocitrate + NADP+ <=> Oxalosuccinate + NADPH + H+ (R01899, EC 1.1.1.42). Catalysed by isocitrate dehydrogenase: IDH1 (103781988). Then: Oxalosuccinate <=> 2-Oxoglutarate + CO2 (R00268, EC 1.1.1.42). Catalysed by isocitrate dehydrogenase: IDH1. Alternatively: Isocitrate + NADP+ <=> 2-Oxoglutarate + CO2 + NADPH + H+ (R00267, EC 1.1.1.42). Catalysed by isocitrate dehydrogenase: IDH1. Alternatively: Isocitrate + NAD+ <=> 2-Oxoglutarate + CO2 + NADH + H+ (R00709, EC 1.1.1.41). Catalysed by isocitrate dehydrogenase (NAD+): IDH3A (103781421).

Reaction sequence 7 (genes listed for only part of it):
(1) 3-Phospho-D-glycerate <=> 3-Phosphonooxypyruvate. Reaction R01513. No gene is listed for this step.
(2) 3-Phosphonooxypyruvate <=> O-Phospho-L-serine. O-Phospho-L-serine + 2-Oxoglutarate <=> 3-Phosphonooxypyruvate + L-Glutamate (R04173, EC 2.6.1.52). Catalysed by phosphoserine aminotransferase: PSAT1 (103778992).
(3) O-Phospho-L-serine => L-Serine. O-Phospho-L-serine + H2O <=> L-Serine + Orthophosphate (R00582, EC 3.1.3.3). Catalysed by phosphoserine phosphatase: PSPH (103780865).

Further reactions:
* 3-Methyl-2-oxobutanoic acid <=> L-Valine. L-Valine + 2-Oxoglutarate <=> 3-Methyl-2-oxobutanoic acid + L-Glutamate (R01214, EC 2.6.1.42). Catalysed by branched-chain amino acid aminotransferase: 103771766.
* (S)-3-Methyl-2-oxopentanoic acid <=> L-Isoleucine. L-Isoleucine + 2-Oxoglutarate <=> (S)-3-Methyl-2-oxopentanoic acid + L-Glutamate (R02199, EC 2.6.1.42). Catalysed by branched-chain amino acid aminotransferase: 103771766.
* L-Homocysteine => L-Methionine. 5-Methyltetrahydrofolate + L-Homocysteine <=> Tetrahydrofolate + L-Methionine (R00946, EC 2.1.1.13). Catalysed by 5-methyltetrahydrofolate--homocysteine methyltransferase: MTR (103774688).
* L-Methionine => S-Adenosyl-L-methionine. Orthophosphate + Diphosphate + S-Adenosyl-L-methionine <=> ATP + L-Methionine + H2O (R00177, EC 2.5.1.6). Catalysed by S-adenosylmethionine synthetase: MAT2B (103770590), 103782410.
* N-Acetylornithine => L-Ornithine. N-Acetylornithine + H2O <=> Acetate + L-Ornithine (R00669, EC 3.5.1.14). Catalysed by aminoacylase: ACY1 (103779811).
* D-Fructose 6-phosphate <=> D-Fructose 1,6-bisphosphate. ATP + D-Fructose 6-phosphate <=> ADP + D-Fructose 1,6-bisphosphate (R00756, EC 2.7.1.11). Catalysed by 6-phosphofructokinase 1: PFKP (103773536), PFKL (103773733).
* D-Fructose 1,6-bisphosphate <=> D-Glyceraldehyde 3-phosphate. D-Fructose 1,6-bisphosphate <=> Glycerone phosphate + D-Glyceraldehyde 3-phosphate (R01068, EC 4.1.2.13). Catalysed by fructose-bisphosphate aldolase, class I: 103771993, 103779002.
* Phenylpyruvate => L-Phenylalanine. L-Phenylalanine + 2-Oxoglutarate <=> Phenylpyruvate + L-Glutamate (R00694, EC 2.6.1.1). Catalysed by aspartate aminotransferase, cytoplasmic: GOT1 (103776517); aspartate aminotransferase, mitochondrial: GOT2 (103778577).
* 3-(4-Hydroxyphenyl)pyruvate => L-Tyrosine. L-Tyrosine + 2-Oxoglutarate <=> 3-(4-Hydroxyphenyl)pyruvate + L-Glutamate (R00734, EC 2.6.1.1). Catalysed by aspartate aminotransferase, cytoplasmic: GOT1; aspartate aminotransferase, mitochondrial: GOT2.
* D-Ribose 5-phosphate => 5-Phospho-alpha-D-ribose 1-diphosphate. ATP + D-Ribose 5-phosphate <=> AMP + 5-Phospho-alpha-D-ribose 1-diphosphate (R01049, EC 2.7.6.1). Catalysed by ribose-phosphate pyrophosphokinase: 103768134, 103782368.
* L-Aspartate <=> Oxaloacetate. L-Aspartate + 2-Oxoglutarate <=> Oxaloacetate + L-Glutamate (R00355, EC 2.6.1.1). Catalysed by aspartate aminotransferase, cytoplasmic: GOT1; aspartate aminotransferase, mitochondrial: GOT2.
* L-Aspartate => L-Asparagine. ATP + L-Aspartate + L-Glutamine + H2O <=> AMP + Diphosphate + L-Asparagine + L-Glutamate (R00578, EC 6.3.5.4). Catalysed by asparagine synthase (glutamine-hydrolysing): ASNS (103771749).
* L-Glutamate => L-Glutamine. ATP + L-Glutamate + Ammonia <=> ADP + Orthophosphate + L-Glutamine (R00253, EC 6.3.1.2). Catalysed by glutamine synthetase: GLUL (103779292), 103781443.
* 2-Oxoglutarate <=> L-Glutamate. L-Alanine + 2-Oxoglutarate <=> Pyruvate + L-Glutamate (R00258, EC 2.6.1.2). Catalysed by alanine transaminase: 103770756.
* (S)-1-Pyrroline-5-carboxylate => L-Proline. L-Proline + NAD+ <=> (S)-1-Pyrroline-5-carboxylate + NADH + H+ (R01248, EC 1.5.1.2). Catalysed by pyrroline-5-carboxylate reductase: 103777078.
* L-Phenylalanine => L-Tyrosine. Tetrahydrobiopterin + L-Phenylalanine + Oxygen <=> Dihydrobiopterin + L-Tyrosine + H2O (R01795, EC 1.14.16.1). Catalysed by phenylalanine-4-hydroxylase: PAH (103773293).
* L-Leucine <=> 4-Methyl-2-oxopentanoate. L-Leucine + 2-Oxoglutarate <=> 4-Methyl-2-oxopentanoate + L-Glutamate (R01090, EC 2.6.1.42). Catalysed by branched-chain amino acid aminotransferase: 103771766.

This pathway is Biosynthesis of amino acids - Merops nubicus (carmine bee-eater).
KEGG pathway mnb01230
Class: Pathway map

This map presents a modular architecture of the biosynthesis pathways of twenty amino acids, which may be viewed as consisting of the core part and its extensions. The core part is the KEGG module for conversion of three-carbon compounds from glyceraldehyde-3P to pyruvate, together with the pathways around serine and glycine. This KEGG module is the most conserved one in the KEGG MODULE database and is found in almost all the completely sequenced genomes. The extensions are the pathways containing the reaction modules RM001, RM033, RM032, and RM002 for biosynthesis of branched-chain amino acids (left) and basic amino acids (bottom), and the pathways for biosynthesis of histidine and aromatic amino acids (top right). It is interesting to note that the so-called essential amino acids that cannot be synthesized in human and other organisms generally appear in these extensions. Furthermore, the bottom extension of basic amino acids appears to be most divergent containing multiple pathways for lysine biosynthesis and multiple gene sets for arginine biosynthesis.

Modules complete in this genome:
* Cysteine biosynthesis, homocysteine + serine => cysteine (M00338)
* Glycolysis, core module involving three-carbon compounds (M00002)
* PRPP biosynthesis, ribose-5P => PRPP (M00005)
* Proline biosynthesis, glutamate => proline (M00015)
